Generated by homology with MetaCyc database (JunGeng/Microbiota-D3): L-serine biosynthesis I
Organism: Streptococcus salivarius
3 reactions and 3 genes.

1. 3-phospho-L-serine phosphatase;3-phosphoserine phosphatase;L-3-phosphoserine phosphatase, EC 3.1.3.3
   3-phospho-L-serine + H2O => phosphate + L-serine  (system)
   Genes: WP_038676578.1

2. phosphoserine transaminase;phosphoserine aminotransferase;3-phosphoserine aminotransferase, EC 2.6.1.52
   2-oxoglutarate + 3-phospho-L-serine <=> 3-phosphooxypyruvate + L-glutamate  (system)
   Genes: WP_002884688.1

3. D-3-phosphoglycerate dehydrogenase, EC 1.1.1.95
   3-phospho-D-glycerate + NAD+ <=> 3-phosphooxypyruvate + NADH + H+  (system)
   Genes: WP_037602873.1